Pathway: Aminoacyl-tRNA biosynthesis - Nocardia farcinica NCTC11134
KEGG pathway nfr00970
Organism: Nocardia farcinica NCTC11134 (Prokaryotes > Bacteria > Actinomycetota > Nocardia)
Derived from the reference map by orthology, which does not show that the pathway is active here.
Class: Genetic Information Processing > Translation

[Reactions]
L-Tyrosine => L-Tyrosyl-tRNA(Tyr). ATP + L-Tyrosine + tRNA(Tyr) <=> AMP + Diphosphate + L-Tyrosyl-tRNA(Tyr) (R02918, EC 6.1.1.1). Catalysed by tyrosyl-tRNA synthetase: tyrS (ERS450000_02119).
L-Alanine => L-Alanyl-tRNA. ATP + L-Alanine + tRNA(Ala) <=> AMP + Diphosphate + L-Alanyl-tRNA (R03038, EC 6.1.1.7). Catalysed by alanyl-tRNA synthetase: alaS (ERS450000_00410).
L-Arginine => L-Arginyl-tRNA(Arg). ATP + L-Arginine + tRNA(Arg) <=> AMP + Diphosphate + L-Arginyl-tRNA(Arg) (R03646, EC 6.1.1.19). Catalysed by arginyl-tRNA synthetase: argS_1 (ERS450000_03065), argS_2 (ERS450000_04856).
L-Asparaginyl-tRNA(Asn) => L-Aspartyl-tRNA(Asn). L-Asparaginyl-tRNA(Asn) + L-Glutamate + Orthophosphate + ADP <=> L-Aspartyl-tRNA(Asn) + L-Glutamine + ATP + H2O (R04212, EC 6.3.5.6). Catalysed by aspartyl-tRNA(Asn)/glutamyl-tRNA(Gln) amidotransferase subunit A: gatA_5 (ERS450000_05652), gatA_3 (ERS450000_02903), gatA_4 (ERS450000_02940); aspartyl-tRNA(Asn)/glutamyl-tRNA(Gln) amidotransferase subunit B: gatB (ERS450000_05672); aspartyl-tRNA(Asn)/glutamyl-tRNA(Gln) amidotransferase subunit C: gatC (ERS450000_05651).
L-Cysteine => L-Cysteinyl-tRNA(Cys). ATP + L-Cysteine + tRNA(Cys) <=> AMP + Diphosphate + L-Cysteinyl-tRNA(Cys) (R03650, EC 6.1.1.16). Catalysed by cysteinyl-tRNA synthetase: cysS (ERS450000_03799).
Glutaminyl-tRNA => L-Glutamyl-tRNA(Gln). Glutaminyl-tRNA + L-Glutamate + Orthophosphate + ADP <=> L-Glutamyl-tRNA(Gln) + L-Glutamine + ATP + H2O (R03905, EC 6.3.5.7). Catalysed by aspartyl-tRNA(Asn)/glutamyl-tRNA(Gln) amidotransferase subunit A: gatA_5, gatA_3, gatA_4; aspartyl-tRNA(Asn)/glutamyl-tRNA(Gln) amidotransferase subunit B: gatB; aspartyl-tRNA(Asn)/glutamyl-tRNA(Gln) amidotransferase subunit C: gatC.
Glycine => Glycyl-tRNA(Gly). ATP + Glycine + tRNA(Gly) <=> AMP + Diphosphate + Glycyl-tRNA(Gly) (R03654, EC 6.1.1.14). Catalysed by glycyl-tRNA synthetase: glyQS_1 (ERS450000_02660), glyQS_2 (ERS450000_05974).
L-Histidine => L-Histidyl-tRNA(His). ATP + L-Histidine + tRNA(His) <=> AMP + Diphosphate + L-Histidyl-tRNA(His) (R03655, EC 6.1.1.21). Catalysed by histidyl-tRNA synthetase: hisS (ERS450000_00389).
L-Isoleucine => L-Isoleucyl-tRNA(Ile). ATP + L-Isoleucine + tRNA(Ile) <=> AMP + Diphosphate + L-Isoleucyl-tRNA(Ile) (R03656, EC 6.1.1.5). Catalysed by isoleucyl-tRNA synthetase: ileS (ERS450000_02337).
L-Leucine => L-Leucyl-tRNA. ATP + L-Leucine + tRNA(Leu) <=> AMP + Diphosphate + L-Leucyl-tRNA (R03657, EC 6.1.1.4). Catalysed by leucyl-tRNA synthetase: leuS (ERS450000_04336).
L-Lysine => L-Lysyl-tRNA. ATP + L-Lysine + tRNA(Lys) <=> AMP + Diphosphate + L-Lysyl-tRNA (R03658, EC 6.1.1.6). Catalysed by lysyl-tRNA synthetase, class II: lysX_1 (ERS450000_03825), lysX_2 (ERS450000_04139).
L-Methionine => L-Methionyl-tRNA. ATP + L-Methionine + tRNA(Met) <=> AMP + Diphosphate + L-Methionyl-tRNA (R03659, EC 6.1.1.10). Catalysed by methionyl-tRNA synthetase: metG (ERS450000_05003).
L-Methionyl-tRNA + 10-Formyltetrahydrofolate <=> Tetrahydrofolate + N-Formylmethionyl-tRNA (R03940, EC 2.1.2.9). Catalysed by methionyl-tRNA formyltransferase: fmt (ERS450000_00447).
L-Phenylalanine => L-Phenylalanyl-tRNA(Phe). ATP + L-Phenylalanine + tRNA(Phe) <=> AMP + Diphosphate + L-Phenylalanyl-tRNA(Phe) (R03660, EC 6.1.1.20). Catalysed by phenylalanyl-tRNA synthetase alpha chain: pheS (ERS450000_02191); phenylalanyl-tRNA synthetase beta chain: pheT (ERS450000_02190).
L-Proline => L-Prolyl-tRNA(Pro). ATP + L-Proline + tRNA(Pro) <=> AMP + Diphosphate + L-Prolyl-tRNA(Pro) (R03661, EC 6.1.1.15). Catalysed by prolyl-tRNA synthetase: proS (ERS450000_05873).
L-Serine => L-Seryl-tRNA(Ser). ATP + L-Serine + tRNA(Ser) <=> AMP + Diphosphate + L-Seryl-tRNA(Ser) (R03662, EC 6.1.1.11). Catalysed by seryl-tRNA synthetase: serS (ERS450000_04101).
L-Threonine => L-Threonyl-tRNA(Thr). ATP + L-Threonine + tRNA(Thr) <=> AMP + Diphosphate + L-Threonyl-tRNA(Thr) (R03663, EC 6.1.1.3). Catalysed by threonyl-tRNA synthetase: thrS_1 (ERS450000_00340), thrS_2 (ERS450000_02726).
L-Tryptophan => L-Tryptophanyl-tRNA(Trp). ATP + L-Tryptophan + tRNA(Trp) <=> AMP + Diphosphate + L-Tryptophanyl-tRNA(Trp) (R03664, EC 6.1.1.2). Catalysed by tryptophanyl-tRNA synthetase: trpS (ERS450000_03180).
L-Valine => L-Valyl-tRNA(Val). ATP + L-Valine + tRNA(Val) <=> AMP + Diphosphate + L-Valyl-tRNA(Val) (R03665, EC 6.1.1.9). Catalysed by valyl-tRNA synthetase: valS (ERS450000_02759).
L-Aspartate => L-Aspartyl-tRNA(Asp). tRNA(Asp) + L-Aspartate + ATP <=> L-Aspartyl-tRNA(Asp) + Diphosphate + AMP (R05577, EC 6.1.1.12). Catalysed by aspartyl-tRNA synthetase: aspS (ERS450000_00404).
L-Glutamate => L-Glutamyl-tRNA(Glu). tRNA(Glu) + L-Glutamate + ATP <=> L-Glutamyl-tRNA(Glu) + Diphosphate + AMP (R05578, EC 6.1.1.17). Catalysed by glutamyl-tRNA synthetase: gltX (ERS450000_05697), gluQ (ERS450000_03978).
L-Serine => L-Seryl-tRNA(Sec). ATP + L-Serine + tRNA(Sec) <=> AMP + Diphosphate + L-Seryl-tRNA(Sec) (R08218, EC 6.1.1.11). Catalysed by seryl-tRNA synthetase: serS.

[Other genes on the map]
ERS450000_04175: tRNA-Ala [K14218]
ERS450000_04955: tRNA-Ala [K14218]
ERS450000_05483: tRNA-Ala [K14218]
ERS450000_03414: tRNA-Arg [K14219]
ERS450000_04009: tRNA-Arg [K14219]
ERS450000_02818: tRNA-Arg [K14219]
ERS450000_03068: tRNA-Arg [K14219]
ERS450000_03533: tRNA-Asn [K14220]
ERS450000_02646: tRNA-Asn [K14220]
ERS450000_03607: tRNA-Asp [K14221]
ERS450000_03070: tRNA-Cys [K14222]
ERS450000_00187: tRNA-Cys [K14222]
ERS450000_03528: tRNA-Gln [K14223]
ERS450000_05032: tRNA-Gln [K14223]
ERS450000_05698: tRNA-Gln [K14223]
ERS450000_05699: tRNA-Glu [K14224]
ERS450000_03608: tRNA-Glu [K14224]
ERS450000_00188: tRNA-Gly [K14225]
ERS450000_04435: tRNA-Gly [K14225]
ERS450000_04089: tRNA-Gly [K14225]
ERS450000_03529: tRNA-Gly [K14225]
ERS450000_02779: tRNA-Gly [K14225]
ERS450000_02834: tRNA-His [K14226]
ERS450000_04177: tRNA-Ile [K14227]
ERS450000_03532: tRNA-Leu [K14228]
ERS450000_02853: tRNA-Leu [K14228]
ERS450000_01219: tRNA-Leu [K14228]
ERS450000_05061: tRNA-Leu [K14228]
ERS450000_01331: tRNA-Leu [K14228]
ERS450000_02243: tRNA-Leu [K14228]
ERS450000_04157: tRNA-Ser [K14228]
ERS450000_02839: tRNA-Lys [K14229]
ERS450000_03610: tRNA-Lys [K14229]
ERS450000_03514: tRNA-Lys [K14229]
ERS450000_04771: tRNA-Met [K14230]
ERS450000_03134: tRNA-Met [K14230]
ERS450000_02598: tRNA-Met [K14230]
ERS450000_05976: tRNA-Met [K14230]
ERS450000_05409: tRNA-Met [K14230]
ERS450000_03606: tRNA-Phe [K14231]
ERS450000_03530: tRNA-Pro [K14232]
ERS450000_02778: tRNA-Pro [K14232]
ERS450000_03914: tRNA-Pro [K14232]
ERS450000_02045: tRNA-Pro [K14232]
ERS450000_04013: tRNA-Ser [K14233]
ERS450000_03996: tRNA-Ser [K14233]
ERS450000_03972: tRNA-Ser [K14233]
ERS450000_04008: tRNA-Ser [K14233]
ERS450000_03680: tRNA-Thr [K14234]
ERS450000_04770: tRNA-Thr [K14234]
ERS450000_03877: tRNA-Thr [K14234]
ERS450000_04774: tRNA-Trp [K14235]
ERS450000_03531: tRNA-Trp [K14235]
ERS450000_04769: tRNA-Tyr [K14236]
ERS450000_00189: tRNA-Val [K14237]
ERS450000_02551: tRNA-Val [K14237]
ERS450000_00186: tRNA-Val [K14237]

[Compounds on the reference map, across all species]
L-Glutamate; Glycine; L-Alanine; L-Lysine; L-Aspartate; L-Arginine; L-Glutamine; L-Serine; L-Methionine; L-Tryptophan; L-Phenylalanine; L-Tyrosine; L-Cysteine; Tetrahydrofolate; L-Leucine; L-Histidine; L-Proline; L-Asparagine; L-Valine; L-Threonine; 10-Formyltetrahydrofolate; L-Isoleucine; L-Alanyl-tRNA; O-Phospho-L-serine; L-Lysyl-tRNA; L-Leucyl-tRNA; L-Arginyl-tRNA(Arg); Glutaminyl-tRNA; Glycyl-tRNA(Gly); L-Methionyl-tRNA; L-Seryl-tRNA(Ser); L-Valyl-tRNA(Val); L-Prolyl-tRNA(Pro); L-Tyrosyl-tRNA(Tyr); L-Aspartyl-tRNA(Asp); L-Glutamyl-tRNA(Glu); L-Histidyl-tRNA(His); L-Threonyl-tRNA(Thr); L-Cysteinyl-tRNA(Cys); L-Isoleucyl-tRNA(Ile); N-Formylmethionyl-tRNA; L-Asparaginyl-tRNA(Asn); L-Phenylalanyl-tRNA(Phe); L-Tryptophanyl-tRNA(Trp); L-Glutamyl-tRNA(Gln); L-Aspartyl-tRNA(Asn); L-Seryl-tRNA(Sec); L-Selenocysteinyl-tRNA(Sec); L-Pyrrolysine; O-Phosphoseryl-tRNA(Sec); O-Phosphoseryl-tRNA(Cys); L-Pyrrolysyl-tRNA(Pyl)

[Related pathways]
Alanine, aspartate and glutamate metabolism; Glycine, serine and threonine metabolism; Cysteine and methionine metabolism; Valine, leucine and isoleucine biosynthesis; Lysine biosynthesis; Arginine and proline metabolism; Histidine metabolism; Tryptophan metabolism; Phenylalanine, tyrosine and tryptophan biosynthesis
